Cardiolipin Biosynthesis CL(18:4(6Z,9Z,12Z,15Z)/16:0/18:1(9Z)/18:1(9Z)) (SMP0219106)

Organism: Homo sapiens
Category: Metabolite Pathway / Metabolic

Summary:
Cardiolipin (CL) is an important component of the inner mitochondrial membrane where it constitutes about 20% of the total lipid composition. It is essential for the optimal function of numerous enzymes that are involved in mitochondrial energy metabolism (Wikipedia). Cardiolipin biosynthesis occurs mainly in the mitochondria, but there also exists an alternative synthesis route for CDP-diacylglycerol that takes place in the endoplasmic reticulum. This second route may supplement this pathway. All membrane-localized enzymes are coloured dark green in the image. First, dihydroxyacetone phosphate (or glycerone phosphate) from glycolysis is used by the cytosolic enzyme glycerol-3-phosphate dehydrogenase [NAD(+)] to synthesize sn-glycerol 3-phosphate. Second, the mitochondrial outer membrane enzyme glycerol-3-phosphate acyltransferase esterifies an acyl-group to the sn-1 position of sn-glycerol 3-phosphate to form 1-acyl-sn-glycerol 3-phosphate (lysophosphatidic acid or LPA). Third, the enzyme 1-acyl-sn-glycerol-3-phosphate acyltransferase converts LPA into phosphatidic acid (PA or 1,2-diacyl-sn-glycerol 3-phosphate) by esterifying an acyl-group to the sn-2 position of the glycerol backbone. PA is then transferred to the inner mitochondrial membrane to continue cardiolipin synthesis. Fourth, magnesium-dependent phosphatidate cytidylyltransferase catalyzes the conversion of PA into CDP-diacylglycerol. Fifth, CDP-diacylglycerol--glycerol-3-phosphate 3-phosphatidyltransferase synthesizes phosphatidylglycerophosphate (PGP). Sixth, phosphatidylglycerophosphatase and protein-tyrosine phosphatase dephosphorylates PGP to form phosphatidylglycerol (PG). Last, cardiolipin synthase catalyzes the synthesis of cardiolipin by transferring a phosphatidyl group from a second CDP-diacylglycerol to PG. It requires a divalent metal cation cofactor.

Reactions among these elements:
1. Dihydroxyacetone phosphate + NADH => Glycerol 3-phosphate + NAD; catalysed by Glycerol-3-phosphate dehydrogenase [NAD(+)], cytoplasmic (GPD1)
2. Stearidonoyl-CoA + Glycerol 3-phosphate => Coenzyme A + LysoPA(18:4(6Z,9Z,12Z,15Z)/0:0); catalysed by Glycerol-3-phosphate acyltransferase (GPAM)

Proteins:
Glycerol-3-phosphate dehydrogenase [NAD(+)], cytoplasmic (GPD1, P21695); 1-Acyl-sn-glycerol-3-phosphate acyltransferase epsilon (AGPAT5, Q9NUQ2); Phosphatidate cytidylyltransferase 2 (CDS2, O95674); CDP-diacylglycerol--glycerol-3-phosphate 3-phosphatidyltransferase, mitochondrial (PGS1, Q32NB8); Phosphatidylglycerophosphatase and protein-tyrosine phosphatase 1 (PTPMT1, Q8WUK0); Cardiolipin synthase (CRLS1, Q9UJA2); Glycerol-3-phosphate acyltransferase

Genes in the diagram:
GPAM

Metabolites:
CDP-DG(18:1(9Z)/18:1(9Z)); Coenzyme A; Cytidine monophosphate; Cytidine triphosphate; Dihydroxyacetone phosphate; Glycerol 3-phosphate; Hydrogen Ion; LysoPA(18:4(6Z,9Z,12Z,15Z)/0:0); NAD; NADH; PA(18:4(6Z,9Z,12Z,15Z)/16:0); PG(16:0/16:0); Phosphate; Pyrophosphate; Stearidonoyl-CoA; Water

References:
PMID 16678169, PMID 21173190, PMID 22409430, PMID 18238778, PMID 24549054, PMID 7772607, PMID 14702039, PMID 17974005